metacyc_16_0_correct_with_REVERSE (sthiele/pyasp): sporopollenin precursors biosynthesis
Organism: an organism or community that the file does not name
3 reactions.
The model file names no subsystems; reactions are grouped by the subsystem or pathway that their identifiers have in BiGG, VMH, KEGG or MetaCyc, so a group may be only a fragment of its pathway.

1. RXN-12186
   a fatty acid: + 2 NADPH: C21H26N7O17P3 + oxygen: O2 → a in-chain hydroxy fatty acid: + 2 NADP+: C21H25N7O17P3 + H2O: H2O  (CCO-CYTOSOL)

2. butanoate:CoA ligase (AMP-forming) (RXN-12184)
   coenzyme A: C21H32N7O16P3S + a in-chain hydroxy fatty acid: + ATP: C10H12N5O13P3 → a hydroxyacyl-CoA: + diphosphate: HO7P2 + AMP: C10H12N5O7P  (CCO-CYTOSOL)

3. fatty-acid-CoA thioesterase (dodecanoate) (RXN-9627)
   lauroyl-CoA: C33H54N7O17P3S + H2O: H2O → H+: H + laurate: C12H23O2 + coenzyme A: C21H32N7O16P3S  (CCO-CYTOSOL)